A KEGG organism pathway
Organism: Streptomyces tanashiensis (Prokaryotes > Bacteria > Actinomycetota > Streptomyces) (part 1 of 2)
Derived from the reference map by orthology, which does not show that the pathway is active here.

Reaction sequence 1
Step 1: L-Glutamate => L-Glutamyl-tRNA(Glu). tRNA(Glu) + L-Glutamate + ATP <=> L-Glutamyl-tRNA(Glu) + Diphosphate + AMP (R05578, EC 6.1.1.17). Catalysed by glutamyl-tRNA synthetase: LDH80_11470, gltX (LDH80_12505).
Step 2: L-Glutamyl-tRNA(Glu) => (S)-4-Amino-5-oxopentanoate. L-Glutamyl-tRNA(Glu) + NADPH + H+ <=> (S)-4-Amino-5-oxopentanoate + tRNA(Glu) + NADP+ (R04109, EC 1.2.1.70). Catalysed by glutamyl-tRNA reductase: hemA (LDH80_11415), LDH80_22675.
Step 3: (S)-4-Amino-5-oxopentanoate => 5-Aminolevulinate. 5-Aminolevulinate <=> (S)-4-Amino-5-oxopentanoate (R02272, EC 5.4.3.8). Catalysed by glutamate-1-semialdehyde 2,1-aminomutase: LDH80_04850, hemL (LDH80_11405), hemL (LDH80_22815).
Step 4: 5-Aminolevulinate => Porphobilinogen. 2 5-Aminolevulinate <=> Porphobilinogen + 2 H2O (R00036, EC 4.2.1.24). Catalysed by porphobilinogen synthase: hemB (LDH80_11420), hemB (LDH80_22690).
Step 5: Porphobilinogen => Hydroxymethylbilane. 4 Porphobilinogen + H2O <=> Hydroxymethylbilane + 4 Ammonia (R00084, EC 2.5.1.61). Catalysed by hydroxymethylbilane synthase: hemC (LDH80_22680).
Step 6: Hydroxymethylbilane => Uroporphyrinogen III. Hydroxymethylbilane <=> Uroporphyrinogen III + H2O (R03165, EC 4.2.1.75). Catalysed by uroporphyrinogen-III synthase: LDH80_24715; uroporphyrinogen III methyltransferase / synthase: LDH80_22685.
Step 7: Uroporphyrinogen III => Coproporphyrinogen III. Uroporphyrinogen III <=> Coproporphyrinogen III + 4 CO2 (R03197, EC 4.1.1.37). Catalysed by uroporphyrinogen decarboxylase: hemE (LDH80_10110).
Step 8: Coproporphyrinogen III => Protoporphyrinogen IX. Coproporphyrinogen III + 2 S-Adenosyl-L-methionine <=> Protoporphyrinogen IX + 2 CO2 + 2 L-Methionine + 2 5'-Deoxyadenosine (R06895, EC 1.3.98.3). Catalysed by oxygen-independent coproporphyrinogen III oxidase: LDH80_07645.
Step 9: Protoporphyrinogen IX => Protoporphyrin. Protoporphyrinogen IX + 3 Oxygen <=> Protoporphyrin + 3 Hydrogen peroxide (R03222, EC 1.3.3.4). Catalysed by protoporphyrinogen/coproporphyrinogen III oxidase: hemG (LDH80_10090).
Step 10: Protoporphyrin => Heme. Protoporphyrin + Fe2+ <=> Heme + 2 H+ (R00310, EC 4.98.1.1). Catalysed by protoporphyrin/coproporphyrin ferrochelatase: LDH80_11015.

Reaction sequence 2
Step 1: Cob(II)yrinate a,c diamide => Adenosyl cobyrinate a,c diamide. 2 ATP + 2 Cob(II)yrinate a,c diamide + [Reduced NADPH---hemoprotein reductase] <=> 2 Triphosphate + 2 Adenosyl cobyrinate a,c diamide + [Oxidized NADPH---hemoprotein reductase] (R12184, EC 2.5.1.17). Catalysed by cob(I)alamin adenosyltransferase: LDH80_13360; cob(I)alamin adenosyltransferase: cobO (LDH80_30020).
Step 2: Adenosyl cobyrinate a,c diamide => Adenosyl cobyrinate hexaamide. Adenosyl cobyrinate a,c diamide + 4 L-Glutamine + 4 ATP + 4 H2O <=> Adenosyl cobyrinate hexaamide + 4 L-Glutamate + 4 Orthophosphate + 4 ADP (R05225, EC 6.3.5.10). Catalysed by adenosylcobyric acid synthase: LDH80_30030.
Step 3: Adenosyl cobyrinate hexaamide => Adenosyl cobinamide. ATP + Adenosyl cobyrinate hexaamide + (R)-1-Aminopropan-2-ol <=> ADP + Orthophosphate + Adenosyl cobinamide (R07302, EC 6.3.1.10). Catalysed by adenosylcobinamide-phosphate synthase: LDH80_30035.
Step 4: Adenosyl cobinamide => Adenosyl cobinamide phosphate. Adenosyl cobinamide + ATP <=> Adenosyl cobinamide phosphate + ADP (R05221, EC 2.7.1.156). Catalysed by adenosylcobinamide kinase / adenosylcobinamide-phosphate guanylyltransferase: LDH80_28390. Alternatively: Adenosyl cobinamide + GTP <=> Adenosyl cobinamide phosphate + GDP (R06558, EC 2.7.1.156). Catalysed by adenosylcobinamide kinase / adenosylcobinamide-phosphate guanylyltransferase: LDH80_28390.
  Alternative to steps 3-4: Adenosyl cobyrinate hexaamide => Adenosyl cobinamide phosphate. Adenosyl cobyrinate hexaamide + D-1-Aminopropan-2-ol O-phosphate + ATP <=> Adenosyl cobinamide phosphate + ADP + Orthophosphate (R06529, EC 6.3.1.10). Catalysed by adenosylcobinamide-phosphate synthase: LDH80_30035.
Step 5: Adenosyl cobinamide phosphate => Adenosine-GDP-cobinamide. Adenosyl cobinamide phosphate + GTP <=> Adenosine-GDP-cobinamide + Diphosphate (R05222, EC 2.7.7.62). Catalysed by adenosylcobinamide kinase / adenosylcobinamide-phosphate guanylyltransferase: LDH80_28390.
Step 6: New starting compound: Dimethylbenzimidazole => N1-(5-Phospho-alpha-D-ribosyl)-5,6-dimethylbenzimidazole. Nicotinate D-ribonucleotide + Dimethylbenzimidazole <=> Nicotinate + N1-(5-Phospho-alpha-D-ribosyl)-5,6-dimethylbenzimidazole + H+ (R04148, EC 2.4.2.21). Catalysed by nicotinate-nucleotide--dimethylbenzimidazole phosphoribosyltransferase: cobT (LDH80_28385), cobT (LDH80_31760).
Step 7: N1-(5-Phospho-alpha-D-ribosyl)-5,6-dimethylbenzimidazole => alpha-Ribazole. N1-(5-Phospho-alpha-D-ribosyl)-5,6-dimethylbenzimidazole + H2O <=> alpha-Ribazole + Orthophosphate (R04594, EC 3.1.3.73). Catalysed by ribonuclease H / adenosylcobalamin/alpha-ribazole phosphatase: LDH80_27765.
Step 8: Adenosine-GDP-cobinamide + alpha-Ribazole => Cobamide coenzyme. Cobamide coenzyme + GMP <=> Adenosine-GDP-cobinamide + alpha-Ribazole (R05223, EC 2.7.8.26). Catalysed by adenosylcobinamide-GDP ribazoletransferase: cobS (LDH80_28365).

Reaction sequence 3
Step 1: L-Glutamyl-tRNA(Glu) => (S)-4-Amino-5-oxopentanoate. Reaction R04109 (hemA, LDH80_22675), as in step 2 of reaction sequence 1.
Step 2: (S)-4-Amino-5-oxopentanoate => 5-Aminolevulinate. Reaction R02272 (LDH80_04850, hemL), as in step 3 of reaction sequence 1.
Step 3: 5-Aminolevulinate => Porphobilinogen. Reaction R00036 (hemB), as in step 4 of reaction sequence 1.
Step 4: Porphobilinogen => Hydroxymethylbilane. Reaction R00084 (hemC), as in step 5 of reaction sequence 1.
Step 5: Hydroxymethylbilane => Uroporphyrinogen III. Reaction R03165 (LDH80_24715, LDH80_22685), as in step 6 of reaction sequence 1.
Step 6: Uroporphyrinogen III => Coproporphyrinogen III. Reaction R03197 (hemE), as in step 7 of reaction sequence 1.
Step 7: Coproporphyrinogen III => Coproporphyrin III. Coproporphyrinogen III + 3 Oxygen <=> Coproporphyrin III + 3 Hydrogen peroxide (R04178, EC 1.3.3.15). Catalysed by protoporphyrinogen/coproporphyrinogen III oxidase: hemG.
Step 8: Coproporphyrin III => Fe-coproporphyrin III. Fe-coproporphyrin III + 2 H+ <=> Coproporphyrin III + Fe2+ (R11329, EC 4.99.1.9). Catalysed by protoporphyrin/coproporphyrin ferrochelatase: LDH80_11015.
Step 9: Fe-coproporphyrin III => Heme. Fe-coproporphyrin III + 2 Hydrogen peroxide <=> Heme + 2 CO2 + 4 H2O (R11522, EC 1.3.98.5). Catalysed by hydrogen peroxide-dependent heme synthase: LDH80_10085.

Reaction sequence 4
Step 1: L-Glutamyl-tRNA(Glu) => (S)-4-Amino-5-oxopentanoate. Reaction R04109 (hemA, LDH80_22675), as in step 2 of reaction sequence 1.
Step 2: (S)-4-Amino-5-oxopentanoate => 5-Aminolevulinate. Reaction R02272 (LDH80_04850, hemL), as in step 3 of reaction sequence 1.
Step 3: 5-Aminolevulinate => Porphobilinogen. Reaction R00036 (hemB), as in step 4 of reaction sequence 1.
Step 4: Porphobilinogen => Hydroxymethylbilane. Reaction R00084 (hemC), as in step 5 of reaction sequence 1.
Step 5: Hydroxymethylbilane => Uroporphyrinogen III. Reaction R03165 (LDH80_24715, LDH80_22685), as in step 6 of reaction sequence 1.
Step 6: Uroporphyrinogen III => Precorrin 2. 2 S-Adenosyl-L-methionine + Uroporphyrinogen III <=> 2 S-Adenosyl-L-homocysteine + Precorrin 2 (R03194, EC 2.1.1.107). Catalysed by uroporphyrin-III C-methyltransferase / precorrin-2 dehydrogenase / sirohydrochlorin ferrochelatase: cobA (LDH80_31765); uroporphyrinogen III methyltransferase / synthase: LDH80_22685.
Step 7: Precorrin 2 => Sirohydrochlorin. Precorrin 2 + NAD+ <=> Sirohydrochlorin + NADH + H+ (R03947, EC 1.3.1.76). Catalysed by uroporphyrin-III C-methyltransferase / precorrin-2 dehydrogenase / sirohydrochlorin ferrochelatase: cobA.
Step 8: Sirohydrochlorin => Siroheme. Siroheme + 2 H+ <=> Fe2+ + Sirohydrochlorin (R02864, EC 4.99.1.4). Catalysed by uroporphyrin-III C-methyltransferase / precorrin-2 dehydrogenase / sirohydrochlorin ferrochelatase: cobA.

Reaction sequence 5 (genes listed for only part of it)
Step 1: GTP => Formamidopyrimidine nucleoside triphosphate. GTP + H2O <=> Formamidopyrimidine nucleoside triphosphate (R00428, EC 3.5.4.16). Catalysed by GTP cyclohydrolase IA: folE (LDH80_22275).
Step 2: Formamidopyrimidine nucleoside triphosphate => 2,5-Diaminopyrimidine nucleoside triphosphate. Formamidopyrimidine nucleoside triphosphate + H2O <=> 2,5-Diaminopyrimidine nucleoside triphosphate + Formate (R05046, EC 3.5.4.16). Catalysed by GTP cyclohydrolase IA: folE.
Step 3: 2,5-Diaminopyrimidine nucleoside triphosphate <=> 2,5-Diamino-6-(5'-triphosphoryl-3',4'-trihydroxy-2'-oxopentyl)-amino-4-oxopyrimidine (R05048, EC 3.5.4.16). Catalysed by GTP cyclohydrolase IA: folE.
Step 4: 2,5-Diamino-6-(5'-triphosphoryl-3',4'-trihydroxy-2'-oxopentyl)-amino-4-oxopyrimidine => 7,8-Dihydroneopterin 3'-triphosphate. 7,8-Dihydroneopterin 3'-triphosphate + H2O <=> 2,5-Diamino-6-(5'-triphosphoryl-3',4'-trihydroxy-2'-oxopentyl)-amino-4-oxopyrimidine (R04639, EC 3.5.4.16). Catalysed by GTP cyclohydrolase IA: folE.
Step 5: 7,8-Dihydroneopterin 3'-triphosphate => Dihydroneopterin phosphate. Reaction R04638. No gene is listed for this step.
Step 6: Dihydroneopterin phosphate => 7,8-Dihydroneopterin. Reaction R04621. No gene is listed for this step.
  Alternative to steps 5-6: 7,8-Dihydroneopterin 3'-triphosphate => 7,8-Dihydroneopterin. 7,8-Dihydroneopterin 3'-triphosphate + 3 H2O <=> 7,8-Dihydroneopterin + 3 Orthophosphate (R04620, EC 3.1.3.1). Catalysed by alkaline phosphatase D: LDH80_27840, LDH80_28915, LDH80_33170.
Step 7: 7,8-Dihydroneopterin => 6-(Hydroxymethyl)-7,8-dihydropterin. 7,8-Dihydroneopterin <=> Glycolaldehyde + 6-(Hydroxymethyl)-7,8-dihydropterin (R03504, EC 4.1.2.25). Catalysed by 7,8-dihydroneopterin aldolase/epimerase/oxygenase: folB (LDH80_22295).
Step 8: 6-(Hydroxymethyl)-7,8-dihydropterin => 6-Hydroxymethyl-7,8-dihydropterin diphosphate. ATP + 6-(Hydroxymethyl)-7,8-dihydropterin <=> AMP + 6-Hydroxymethyl-7,8-dihydropterin diphosphate (R03503, EC 2.7.6.3). Catalysed by 2-amino-4-hydroxy-6-hydroxymethyldihydropteridine diphosphokinase: folK (LDH80_22290).
Step 9: From the product of step 7: 6-(Hydroxymethyl)-7,8-dihydropterin => Dihydropteroate. 6-(Hydroxymethyl)-7,8-dihydropterin + 4-Aminobenzoate <=> Dihydropteroate + H2O (R03066, EC 2.5.1.15). Catalysed by dihydropteroate synthase: folP (LDH80_14565), folP (LDH80_22305).
Step 10: From the product of step 8: 6-Hydroxymethyl-7,8-dihydropterin diphosphate => Dihydropteroate. 6-Hydroxymethyl-7,8-dihydropterin diphosphate + 4-Aminobenzoate <=> Diphosphate + Dihydropteroate (R03067, EC 2.5.1.15). Catalysed by dihydropteroate synthase: folP.
Step 11: Dihydropteroate => Dihydrofolate. ATP + Dihydropteroate + L-Glutamate <=> ADP + Orthophosphate + Dihydrofolate (R02237, EC 6.3.2.12, 6.3.2.17). Catalysed by dihydrofolate synthase / folylpolyglutamate synthase: LDH80_26225.
Step 12: Dihydrofolate <=> Tetrahydrofolate. Tetrahydrofolate + NAD+ <=> Dihydrofolate + NADH + H+ (R00936, EC 1.5.1.3). Catalysed by dihydrofolate reductase: LDH80_04035. Alternatively: Tetrahydrofolate + NADP+ <=> Dihydrofolate + NADPH + H+ (R00939, EC 1.5.1.3). Catalysed by dihydrofolate reductase: LDH80_04035.

Reaction sequence 6
Step 1: L-Aspartate => Iminoaspartate. L-Aspartate + Oxygen <=> Iminoaspartate + Hydrogen peroxide (R00481, EC 1.4.3.16). Catalysed by L-aspartate oxidase: LDH80_22395.
Step 2: Iminoaspartate => Quinolinate. Quinolinate + 2 H2O + Orthophosphate <=> Iminoaspartate + Glycerone phosphate (R04292, EC 2.5.1.72). Catalysed by quinolinate synthase: nadA (LDH80_28440).
Step 3: Quinolinate => Nicotinate D-ribonucleotide. Nicotinate D-ribonucleotide + Diphosphate + CO2 <=> Quinolinate + 5-Phospho-alpha-D-ribose 1-diphosphate (R03348, EC 2.4.2.19). Catalysed by nicotinate-nucleotide pyrophosphorylase (carboxylating): nadC (LDH80_22400).
Step 4: Nicotinate D-ribonucleotide => Deamino-NAD+. ATP + Nicotinate D-ribonucleotide <=> Diphosphate + Deamino-NAD+ (R03005, EC 2.7.7.18). Catalysed by nicotinate-nucleotide adenylyltransferase: nadD (LDH80_26385).
Step 5: Deamino-NAD+ => NAD+. ATP + Deamino-NAD+ + Ammonia <=> AMP + Diphosphate + NAD+ (R00189, EC 6.3.1.5). Catalysed by NAD+ synthase: nadE (LDH80_34895). Alternatively: ATP + Deamino-NAD+ + L-Glutamine + H2O <=> AMP + Diphosphate + NAD+ + L-Glutamate (R00257, EC 6.3.5.1). Catalysed by NAD+ synthase (glutamine-hydrolysing): LDH80_27990.

Reaction sequence 7
Step 1: Chorismate => 3-[(1-Carboxyvinyl)oxy]benzoate. Chorismate <=> 3-[(1-Carboxyvinyl)oxy]benzoate + H2O (R10666, EC 4.2.1.151). Catalysed by chorismate dehydratase: LDH80_17270.
Step 2: 3-[(1-Carboxyvinyl)oxy]benzoate => 6-Amino-6-deoxyfutalosine. S-Adenosyl-L-methionine + 3-[(1-Carboxyvinyl)oxy]benzoate + H2O <=> 6-Amino-6-deoxyfutalosine + L-Methionine + HCO3- (R10667, EC 2.5.1.120). Catalysed by aminodeoxyfutalosine synthase: mqnE (LDH80_22925).
Step 3: 6-Amino-6-deoxyfutalosine => Futalosine. 6-Amino-6-deoxyfutalosine + H2O <=> Futalosine + Ammonia (R10695, EC 3.5.4.40). Catalysed by aminodeoxyfutalosine deaminase: LDH80_12040.
Step 4: Futalosine => Dehypoxanthine futalosine. Futalosine + H2O <=> Dehypoxanthine futalosine + Hypoxanthine (R08587, EC 3.2.2.26). Catalysed by futalosine hydrolase: mqnB (LDH80_17850).
Step 5: Dehypoxanthine futalosine => Cyclic dehypoxanthine futalosine. Dehypoxanthine futalosine + S-Adenosyl-L-methionine <=> Cyclic dehypoxanthine futalosine + 5'-Deoxyadenosine + L-Methionine (R08588, EC 1.21.98.1). Catalysed by cyclic dehypoxanthinyl futalosine synthase: mqnC (LDH80_17265).
Step 6: Cyclic dehypoxanthine futalosine => 1,4-Dihydroxy-6-naphthoate. Cyclic dehypoxanthine futalosine <=> 1,4-Dihydroxy-6-naphthoate + Glycerone (R08589, EC 4.1.99.29). Catalysed by 5,8-dihydroxy-2-naphthoate synthase: LDH80_17855.

Reaction sequence 8
Step 1: UMP <=> UDP. ATP + UMP <=> ADP + UDP (R00158, EC 2.7.4.22). Catalysed by uridylate kinase: pyrH (LDH80_12155).
Step 2: UDP <=> UTP. ATP + UDP <=> ADP + UTP (R00156, EC 2.7.4.6). Catalysed by nucleoside-diphosphate kinase: ndk (LDH80_26235).
Step 3: UTP => CTP. ATP + UTP + Ammonia <=> ADP + Orthophosphate + CTP (R00571, EC 6.3.4.2). Catalysed by CTP synthase: LDH80_30460. Alternatively: ATP + UTP + L-Glutamine + H2O <=> ADP + Orthophosphate + CTP + L-Glutamate (R00573, EC 6.3.4.2). Catalysed by CTP synthase: LDH80_30460.
Step 4: CTP <=> CDP. ATP + CDP <=> ADP + CTP (R00570, EC 2.7.4.6). Catalysed by nucleoside-diphosphate kinase: ndk.

Reaction sequence 9
Step 1: L-Valine <=> 3-Methyl-2-oxobutanoic acid. L-Valine + 2-Oxoglutarate <=> 3-Methyl-2-oxobutanoic acid + L-Glutamate (R01214, EC 2.6.1.42). Catalysed by branched-chain amino acid aminotransferase: LDH80_12645, LDH80_31830.
Step 2: 3-Methyl-2-oxobutanoic acid => 2-Dehydropantoate. 5,10-Methylenetetrahydrofolate + 3-Methyl-2-oxobutanoic acid + H2O <=> Tetrahydrofolate + 2-Dehydropantoate (R01226, EC 2.1.2.11). Catalysed by 3-methyl-2-oxobutanoate hydroxymethyltransferase: panB (LDH80_27965).
Step 3: 2-Dehydropantoate => (R)-Pantoate. (R)-Pantoate + NADP+ <=> 2-Dehydropantoate + NADPH + H+ (R02472, EC 1.1.1.169). Catalysed by 2-dehydropantoate 2-reductase: LDH80_06695, LDH80_07020.
Step 4: New starting compound: L-Aspartate => beta-Alanine. L-Aspartate <=> beta-Alanine + CO2 (R00489, EC 4.1.1.11). Catalysed by aspartate 1-decarboxylase: LDH80_06475.
Step 5: (R)-Pantoate + beta-Alanine => Pantothenate. ATP + (R)-Pantoate + beta-Alanine <=> AMP + Diphosphate + Pantothenate (R02473, EC 6.3.2.1). Catalysed by pantoate--beta-alanine ligase: panC (LDH80_22390).

Reaction sequence 10
Step 1: Pantothenate => D-4'-Phosphopantothenate. ATP + Pantothenate <=> ADP + D-4'-Phosphopantothenate (R03018, EC 2.7.1.33). Catalysed by type I pantothenate kinase: coaA (LDH80_16485); type III pantothenate kinase: LDH80_22405.
Step 2: D-4'-Phosphopantothenate => (R)-4'-Phosphopantothenoyl-L-cysteine. CTP + D-4'-Phosphopantothenate + L-Cysteine <=> CMP + Diphosphate + (R)-4'-Phosphopantothenoyl-L-cysteine (R04231, EC 6.3.2.5). Catalysed by phosphopantothenoylcysteine decarboxylase / phosphopantothenate---cysteine ligase: coaBC (LDH80_32185).
Step 3: (R)-4'-Phosphopantothenoyl-L-cysteine => Pantetheine 4'-phosphate. (R)-4'-Phosphopantothenoyl-L-cysteine <=> Pantetheine 4'-phosphate + CO2 (R03269, EC 4.1.1.36). Catalysed by phosphopantothenoylcysteine decarboxylase / phosphopantothenate---cysteine ligase: coaBC.
Step 4: Pantetheine 4'-phosphate => Dephospho-CoA. ATP + Pantetheine 4'-phosphate <=> Diphosphate + Dephospho-CoA (R03035, EC 2.7.7.3). Catalysed by pantetheine-phosphate adenylyltransferase: coaD (LDH80_12380).
Step 5: Dephospho-CoA => CoA. ATP + Dephospho-CoA <=> ADP + CoA (R00130, EC 2.7.1.24). Catalysed by dephospho-CoA kinase: coaE (LDH80_29385).

Reaction sequence 11
Step 1: Pimeloyl-[acyl-carrier protein] => 8-Amino-7-oxononanoate. Pimeloyl-[acyl-carrier protein] + L-Alanine <=> 8-Amino-7-oxononanoate + Acyl-carrier protein + CO2 (R10124, EC 2.3.1.47). Catalysed by 8-amino-7-oxononanoate synthase: LDH80_33290.
Step 2: New starting compound: Pimeloyl-CoA => 8-Amino-7-oxononanoate. Pimeloyl-CoA + L-Alanine <=> 8-Amino-7-oxononanoate + CoA + CO2 (R03210, EC 2.3.1.47). Catalysed by 8-amino-7-oxononanoate synthase: LDH80_33290.
Step 3: 8-Amino-7-oxononanoate => 7,8-Diaminononanoate. S-Adenosyl-L-methionine + 8-Amino-7-oxononanoate <=> S-Adenosyl-4-methylthio-2-oxobutanoate + 7,8-Diaminononanoate (R03231, EC 2.6.1.62). Catalysed by adenosylmethionine---8-amino-7-oxononanoate aminotransferase: LDH80_33280.
Step 4: 7,8-Diaminononanoate => Dethiobiotin. ATP + 7,8-Diaminononanoate + CO2 <=> ADP + Orthophosphate + Dethiobiotin (R03182, EC 6.3.3.3). Catalysed by dethiobiotin synthetase: bioD (LDH80_33275).
Step 5: Dethiobiotin => Biotin. Dethiobiotin + Sulfur donor + 2 S-Adenosyl-L-methionine + 2 e- + 2 H+ <=> Biotin + 2 L-Methionine + 2 5'-Deoxyadenosine (R01078, EC 2.8.1.6). Catalysed by biotin synthase: bioB (LDH80_33285).

Reaction sequence 12
Step 1: IMP => N6-(1,2-Dicarboxyethyl)-AMP. GTP + IMP + L-Aspartate <=> GDP + Orthophosphate + N6-(1,2-Dicarboxyethyl)-AMP (R01135, EC 6.3.4.4). Catalysed by adenylosuccinate synthase: LDH80_21475.
Step 2: N6-(1,2-Dicarboxyethyl)-AMP => AMP. N6-(1,2-Dicarboxyethyl)-AMP <=> Fumarate + AMP (R01083, EC 4.3.2.2). Catalysed by adenylosuccinate lyase: purB (LDH80_33235).
Step 3: AMP => ADP. ATP + AMP <=> 2 ADP (R00127, EC 2.7.4.3). Catalysed by adenylate kinase: LDH80_16560.
Step 4: ADP => ATP. ATP + NDP <=> ADP + Nucleoside triphosphate (R00331, EC 2.7.4.6). Catalysed by nucleoside-diphosphate kinase: ndk.

Reaction sequence 13
Step 1: Octanoyl-[acp] => [Lipoyl-carrier protein E2]-N6-octanoyl-L-lysine. Octanoyl-[acp] + Lipoyl-carrier protein E2 <=> [Lipoyl-carrier protein E2]-N6-octanoyl-L-lysine + Acyl-carrier protein (R12427, EC 2.3.1.181). Catalysed by lipoyl(octanoyl) transferase: lipB (LDH80_28260).
Step 2: [Lipoyl-carrier protein E2]-N6-octanoyl-L-lysine => Enzyme N6-(dihydrolipoyl)lysine. [Lipoyl-carrier protein E2]-N6-octanoyl-L-lysine + [Fe-S] cluster scaffold protein carrying a [4Fe-4S]2+ cluster + 2 S-Adenosyl-L-methionine + 2 Reduced [2Fe-2S] ferredoxin + 8 H+ <=> Enzyme N6-(dihydrolipoyl)lysine + [Fe-S] cluster scaffold protein + 2 Hydrogen sulfide + 4 Fe2+ + 2 L-Methionine + 2 5'-Deoxyadenosine + 2 Oxidized [2Fe-2S] ferredoxin (R12423, EC 2.8.1.8). Catalysed by lipoyl synthase: lipA (LDH80_28255).
Step 3: From the substrate of step 1: Octanoyl-[acp] => [Glycine cleavage system H]-N6-octanoyl-L-lysine. Octanoyl-[acp] + Glycine cleavage system H <=> [Glycine cleavage system H]-N6-octanoyl-L-lysine + Acyl-carrier protein (R12428, EC 2.3.1.181). Catalysed by lipoyl(octanoyl) transferase: lipB.
Step 4: [Glycine cleavage system H]-N6-octanoyl-L-lysine => Dihydrolipoylprotein. [Glycine cleavage system H]-N6-octanoyl-L-lysine + [Fe-S] cluster scaffold protein carrying a [4Fe-4S]2+ cluster + 2 S-Adenosyl-L-methionine + 2 Reduced [2Fe-2S] ferredoxin + 8 H+ <=> Dihydrolipoylprotein + [Fe-S] cluster scaffold protein + 2 Hydrogen sulfide + 4 Fe2+ + 2 L-Methionine + 2 5'-Deoxyadenosine + 2 Oxidized [2Fe-2S] ferredoxin (R12424, EC 2.8.1.8). Catalysed by lipoyl synthase: lipA.

Reaction sequence 14 (genes listed for only part of it)
Step 1: Uroporphyrinogen III => Precorrin 2. Reaction R03194 (cobA, LDH80_22685), as in step 6 of reaction sequence 4.
Step 2: Precorrin 2 => Precorrin 3A. S-Adenosyl-L-methionine + Precorrin 2 <=> S-Adenosyl-L-homocysteine + Precorrin 3A + H+ (R03948, EC 2.1.1.130). Catalysed by precorrin-2 C20-methyltransferase / precorrin-3B C17-methyltransferase: cobJ (LDH80_20965).
Step 3: Precorrin 3A => Precorrin 3B. Precorrin 3A + Oxygen + NADH + H+ <=> Precorrin 3B + NAD+ + H2O (R05217, EC 1.14.13.83). Catalysed by precorrin-3B synthase: LDH80_20975.
Step 4: Precorrin 3B => Precorrin 4. S-Adenosyl-L-methionine + Precorrin 3B <=> S-Adenosyl-L-homocysteine + Precorrin 4 (R05180, EC 2.1.1.131). Catalysed by precorrin-2 C20-methyltransferase / precorrin-3B C17-methyltransferase: cobJ.
Step 5: Precorrin 4 => Precorrin 5. S-Adenosyl-L-methionine + Precorrin 4 <=> S-Adenosyl-L-homocysteine + Precorrin 5 (R05181, EC 2.1.1.133). Catalysed by precorrin-4/cobalt-precorrin-4 C11-methyltransferase: cobM (LDH80_20940).
Step 6: Precorrin 5 => Precorrin 6X. Reaction R05219. No gene is listed for this step.
Step 7: Precorrin 6X => Precorrin 6Y. Precorrin 6Y + NADP+ <=> Precorrin 6X + NADPH + H+ (R05150, EC 1.3.1.54). Catalysed by precorrin-6A/cobalt-precorrin-6A reductase: LDH80_20955.
Step 8: Precorrin 6Y => Precorrin 8X. 2 S-Adenosyl-L-methionine + Precorrin 6Y <=> 2 S-Adenosyl-L-homocysteine + Precorrin 8X + CO2 (R05149, EC 2.1.1.132). Catalysed by precorrin-6B C5,15-methyltransferase / cobalt-precorrin-6B C5,C15-methyltransferase: cbiE (LDH80_20935), cbiE (LDH80_31755).
Step 9: Precorrin 8X <=> Hydrogenobyrinate (R05177, EC 5.4.99.61). Catalysed by precorrin-8X/cobalt-precorrin-8 methylmutase: LDH80_20970.
Step 10: Hydrogenobyrinate => Hydrogenobyrinate a,c diamide. Hydrogenobyrinate + 2 L-Glutamine + 2 ATP + 2 H2O <=> Hydrogenobyrinate a,c diamide + 2 Orthophosphate + 2 L-Glutamate + 2 ADP (R05224, EC 6.3.5.9). Catalysed by cobyrinic acid a,c-diamide synthase: LDH80_30015.
Step 11: Hydrogenobyrinate a,c diamide => Cob(II)yrinate a,c diamide. Hydrogenobyrinate a,c diamide + Cobalt ion + ATP + H2O <=> Cob(II)yrinate a,c diamide + Orthophosphate + ADP + H+ (R05227, EC 6.6.1.2). Catalysed by cobaltochelatase CobN: cobN (LDH80_20980).

Reaction sequence 15 (genes listed for only part of it)
Step 1: GTP => 2,5-Diamino-6-(5-phospho-D-ribosylamino)pyrimidin-4(3H)-one. GTP + 4 H2O <=> Formate + 2,5-Diamino-6-(5-phospho-D-ribosylamino)pyrimidin-4(3H)-one + 2 Orthophosphate (R00425, EC 3.5.4.25). Catalysed by 3,4-dihydroxy 2-butanone 4-phosphate synthase / GTP cyclohydrolase II: LDH80_32315.
Step 2: 2,5-Diamino-6-(5-phospho-D-ribosylamino)pyrimidin-4(3H)-one => 5-Amino-6-(5'-phosphoribosylamino)uracil. 2,5-Diamino-6-(5-phospho-D-ribosylamino)pyrimidin-4(3H)-one + H2O <=> 5-Amino-6-(5'-phosphoribosylamino)uracil + Ammonia (R03459, EC 3.5.4.26). Catalysed by diaminohydroxyphosphoribosylaminopyrimidine deaminase / 5-amino-6-(5-phosphoribosylamino)uracil reductase: ribD (LDH80_32300).
Step 3: 5-Amino-6-(5'-phosphoribosylamino)uracil => 5-Amino-6-(5'-phospho-D-ribitylamino)uracil. 5-Amino-6-(5'-phospho-D-ribitylamino)uracil + NADP+ <=> 5-Amino-6-(5'-phosphoribosylamino)uracil + NADPH + H+ (R03458, EC 1.1.1.193). Catalysed by diaminohydroxyphosphoribosylaminopyrimidine deaminase / 5-amino-6-(5-phosphoribosylamino)uracil reductase: ribD.
Step 4: 5-Amino-6-(5'-phospho-D-ribitylamino)uracil => 5-Amino-6-(1-D-ribitylamino)uracil. Reaction R07280. No gene is listed for this step.

The pathway described above: Biosynthesis of cofactors - Streptomyces tanashiensis
KEGG pathway staa01240
Class: Pathway map
